Transport, periplasmatic in Escherichia coli 536 (part 3 of 6)
Subsystem of AGORA2 Escherichia coli 536, a genome-scale metabolic model of Escherichia coli 536, version 2.01. It holds 1143 reactions.

- cerivastatin-M23-glucuronide [extracellular space] <=> cerivastatin-M23-glucuronide [periplasm]. cerivastatin-M23-glucuronide diffusion extracellular to periplasm, no gene assigned.
- cerivastatin-M23-glucuronide [periplasm] + proton [periplasm] => cerivastatin-M23-glucuronide [cytosol] + proton [cytosol]. Glucuronate transport in via proton symport cerivastatin-M23-glucuronide, periplasmatic, no gene assigned.
- Cytidine [extracellular space] <=> Cytidine [periplasm]. Cytidine diffusion extracellular to periplasm, no gene assigned.
- Cytidine [periplasm] + proton [periplasm] <=> Cytidine [cytosol] + proton [cytosol]. Cytidine Transport in via Proton Symport, Reversible, periplasmatic, no gene assigned.
- Deaminated Amiodarone Glucuronide (M14) [extracellular space] <=> Deaminated Amiodarone Glucuronide (M14) [periplasm]. Deaminated Amiodarone Glucuronide (M14) diffusion extracellular to periplasm, no gene assigned.
- Deaminated Amiodarone Glucuronide (M14) [periplasm] + proton [periplasm] => Deaminated Amiodarone Glucuronide (M14) [cytosol] + proton [cytosol]. Glucuronate transport in via proton symport Deaminated Amiodarone Glucuronide (M14), periplasmatic, no gene assigned.
- Deaminated Amiodarone (M5) [cytosol] => Deaminated Amiodarone (M5) [periplasm]. beta-glucuronidase reaction product export Deaminated Amiodarone (M5), periplasmatic, no gene assigned.
- Deaminated Amiodarone (M5) [extracellular space] <=> Deaminated Amiodarone (M5) [periplasm]. Deaminated Amiodarone (M5) diffusion extracellular to periplasm, no gene assigned.
- 2-deoxyadenosine [extracellular space] <=> 2-deoxyadenosine [periplasm]. 2-deoxyadenosine diffusion extracellular to periplasm, no gene assigned.
- 2-deoxyadenosine [periplasm] + proton [periplasm] <=> 2-deoxyadenosine [cytosol] + proton [cytosol]. deoxyadenosine transport in via proton symport reversible, periplasmatic, no gene assigned.
- Diclofenac Acyl Glucuronide [extracellular space] <=> Diclofenac Acyl Glucuronide [periplasm]. Diclofenac Acyl Glucuronide diffusion extracellular to periplasm, no gene assigned.
- Diclofenac Acyl Glucuronide [periplasm] + proton [periplasm] => Diclofenac Acyl Glucuronide [cytosol] + proton [cytosol]. Glucuronate transport in via proton symport Diclofenac Acyl Glucuronide, periplasmatic, no gene assigned.
- Diclofenac [cytosol] => Diclofenac [periplasm]. beta-glucuronidase reaction product export Diclofenac, periplasmatic, no gene assigned.
- Diclofenac [extracellular space] <=> Diclofenac [periplasm]. Diclofenac diffusion extracellular to periplasm, no gene assigned.
- deoxycholic acid [extracellular space] <=> deoxycholic acid [periplasm]. deoxycholic acid diffusion extracellular to periplasm, no gene assigned.
- Deoxycytidine [extracellular space] <=> Deoxycytidine [periplasm]. Deoxycytidine diffusion extracellular to periplasm, no gene assigned.
- Deoxycytidine [periplasm] + proton [periplasm] <=> Deoxycytidine [cytosol] + proton [cytosol]. deoxycytidine transport in via proton symport reversible, periplasmatic, no gene assigned.
- Di-N-Desethylamiodarone Glucuronide Conjugate (DDEA_Glc) [extracellular space] <=> Di-N-Desethylamiodarone Glucuronide Conjugate (DDEA_Glc) [periplasm]. Di-N-Desethylamiodarone Glucuronide Conjugate (DDEA_Glc)  diffusion extracellular to periplasm, no gene assigned.
- Di-N-Desethylamiodarone Glucuronide Conjugate (DDEA_Glc) [periplasm] + proton [periplasm] => Di-N-Desethylamiodarone Glucuronide Conjugate (DDEA_Glc) [cytosol] + proton [cytosol]. Glucuronate transport in via proton symport Di-N-Desethylamiodarone Glucuronide Conjugate (DDEA_Glc), periplasmatic, no gene assigned.
- Di-N-Desethylamiodarone (DDEA) [cytosol] => Di-N-Desethylamiodarone (DDEA) [periplasm]. beta-glucuronidase reaction product export Di-N-Desethylamiodarone (DDEA), periplasmatic, no gene assigned.
- Di-N-Desethylamiodarone (DDEA) [extracellular space] <=> Di-N-Desethylamiodarone (DDEA) [periplasm]. Di-N-Desethylamiodarone (DDEA)  diffusion extracellular to periplasm, no gene assigned.
- Desmethylastemozole Glucuronide [extracellular space] <=> Desmethylastemozole Glucuronide [periplasm]. Desmethylastemozole Glucuronide diffusion extracellular to periplasm, no gene assigned.
- Desmethylastemozole Glucuronide [periplasm] + proton [periplasm] => Desmethylastemozole Glucuronide [cytosol] + proton [cytosol]. Glucuronate transport in via proton symport Desmethylastemozole Glucuronide, periplasmatic, no gene assigned.
- Desmethylastemizole [cytosol] => Desmethylastemizole [periplasm]. beta-glucuronidase reaction product export Desmethylastemizole, periplasmatic, no gene assigned.
- Desmethylastemizole [extracellular space] <=> Desmethylastemizole [periplasm]. Desmethylastemizole diffusion extracellular to periplasm, no gene assigned.
- Gemcitabine [extracellular space] <=> Gemcitabine [periplasm]. Gemcitabine diffusion extracellular to periplasm, no gene assigned.
- Gemcitabine + Water + proton => 2,2-Difluorodeoxyuridine + Ammonium in the periplasm. Cytidine Deaminase (Gemcitabine), periplasmatic, no gene assigned.
- 2,2-Difluorodeoxyuridine [extracellular space] <=> 2,2-Difluorodeoxyuridine [periplasm]. 2,2-Difluorodeoxyuridine diffusion extracellular to periplasm, no gene assigned.
- glycochenodeoxycholate [extracellular space] <=> glycochenodeoxycholate [periplasm]. glycochenodeoxycholate diffusion extracellular to periplasm, no gene assigned.
- Deoxyguanosine [extracellular space] <=> Deoxyguanosine [periplasm]. Deoxyguanosine diffusion extracellular to periplasm, no gene assigned.
- Deoxyguanosine [periplasm] + proton [periplasm] => Deoxyguanosine [cytosol] + proton [cytosol]. deoxyguanosine transport in via proton symport, periplasmatic, no gene assigned.
- 5,6-Dihydro-5-fluorouracil [extracellular space] <=> 5,6-Dihydro-5-fluorouracil [periplasm]. 5,6-Dihydro-5-fluorouracil diffusion extracellular to periplasm, no gene assigned.
- 5,6-Dihydro-5-fluorouracil [periplasm] <=> 5,6-Dihydro-5-fluorouracil [cytosol]. 5,6-Dihydro 5-Fluoro Uracil Transport via Faciliated Diffusion, periplasmatic, no gene assigned.
- Digoxin 16-Glucuronide [extracellular space] <=> Digoxin 16-Glucuronide [periplasm]. Digoxin 16-Glucuronide diffusion extracellular to periplasm, no gene assigned.
- Digoxin 16-Glucuronide [periplasm] + proton [periplasm] => Digoxin 16-Glucuronide [cytosol] + proton [cytosol]. Glucuronate transport in via proton symport Digoxin 16-Glucuronide, periplasmatic, no gene assigned.
- Digoxin [cytosol] => Digoxin [periplasm]. beta-glucuronidase reaction product export Digoxin, periplasmatic, no gene assigned.
- Digoxin [extracellular space] <=> Digoxin [periplasm]. Digoxin diffusion extracellular to periplasm, no gene assigned.
- Deoxyinosine [extracellular space] <=> Deoxyinosine [periplasm]. Deoxyinosine diffusion extracellular to periplasm, no gene assigned.
- Deoxyinosine [periplasm] + proton [periplasm] => Deoxyinosine [cytosol] + proton [cytosol]. deoxyinosine transport in via proton symport, periplasmatic, no gene assigned.
- Deleobuvir Glucuronide [extracellular space] <=> Deleobuvir Glucuronide [periplasm]. Deleobuvir Glucuronide diffusion extracellular to periplasm, no gene assigned.
- Deleobuvir Glucuronide [periplasm] + proton [periplasm] => Deleobuvir Glucuronide [cytosol] + proton [cytosol]. Glucuronate transport in via proton symport Deleobuvir Glucuronide, periplasmatic, no gene assigned.
- Deleobuvir [cytosol] => Deleobuvir [periplasm]. beta-glucuronidase reaction product export Deleobuvir, periplasmatic, no gene assigned.
- Deleobuvir [extracellular space] <=> Deleobuvir [periplasm]. Deleobuvir diffusion extracellular to periplasm, no gene assigned.
- Dimethylamine [extracellular space] <=> Dimethylamine [periplasm]. Dimethylamine diffusion extracellular to periplasm, no gene assigned.
- Dimethylamine [periplasm] + proton [periplasm] <=> Dimethylamine [cytosol] + proton [cytosol]. Dimethylamine transport via proton symport, reversible, periplasmatic, no gene assigned.
- Dimethyl sulfoxide [extracellular space] <=> Dimethyl sulfoxide [periplasm]. Dimethyl sulfoxide diffusion extracellular to periplasm, no gene assigned.
- Dimethyl sulfide [extracellular space] <=> Dimethyl sulfide [periplasm]. Dimethyl sulfide diffusion extracellular to periplasm, no gene assigned.
- 5-O-Desmethyl Donepezil [cytosol] => 5-O-Desmethyl Donepezil [periplasm]. beta-glucuronidase reaction product export 5-O-Desmethyl Donepezil, periplasmatic, no gene assigned.
- 5-O-Desmethyl Donepezil [extracellular space] <=> 5-O-Desmethyl Donepezil [periplasm]. 5-O-Desmethyl Donepezil diffusion extracellular to periplasm, no gene assigned.
- 6-O-Desmethyldonepezil [cytosol] => 6-O-Desmethyldonepezil [periplasm]. beta-glucuronidase reaction product export 6-O-Desmethyldonepezil, periplasmatic, no gene assigned.
- 6-O-Desmethyldonepezil [extracellular space] <=> 6-O-Desmethyldonepezil [periplasm]. 6-O-Desmethyldonepezil diffusion extracellular to periplasm, no gene assigned.
- Donepezil Metabolite M11 [extracellular space] <=> Donepezil Metabolite M11 [periplasm]. Donepezil Metabolite M11 diffusion extracellular to periplasm, no gene assigned.
- Donepezil Metabolite M11 [periplasm] + proton [periplasm] => Donepezil Metabolite M11 [cytosol] + proton [cytosol]. Glucuronate transport in via proton symport Donepezil Metabolite M11, periplasmatic, no gene assigned.
- Donepezil Metabolite M12 [extracellular space] <=> Donepezil Metabolite M12 [periplasm]. Donepezil Metabolite M12 diffusion extracellular to periplasm, no gene assigned.
- Donepezil Metabolite M12 [periplasm] + proton [periplasm] => Donepezil Metabolite M12 [cytosol] + proton [cytosol]. Glucuronate transport in via proton symport Donepezil Metabolite M12, periplasmatic, no gene assigned.
- Donepezil Metabolite M13 [extracellular space] <=> Donepezil Metabolite M13 [periplasm]. Donepezil Metabolite M13 diffusion extracellular to periplasm, no gene assigned.
- Donepezil Metabolite M13 [periplasm] + proton [periplasm] => Donepezil Metabolite M13 [cytosol] + proton [cytosol]. Glucuronate transport in via proton symport Donepezil Metabolite M13, periplasmatic, no gene assigned.
- Donepezil Metabolite M14 [extracellular space] <=> Donepezil Metabolite M14 [periplasm]. Donepezil Metabolite M14 diffusion extracellular to periplasm, no gene assigned.
- Donepezil Metabolite M14 [periplasm] + proton [periplasm] => Donepezil Metabolite M14 [cytosol] + proton [cytosol]. Glucuronate transport in via proton symport Donepezil Metabolite M14, periplasmatic, no gene assigned.
- Donepezil Metabolite M9 [cytosol] => Donepezil Metabolite M9 [periplasm]. beta-glucuronidase reaction product export Donepezil Metabolite M9, periplasmatic, no gene assigned.
- Donepezil Metabolite M9 [extracellular space] <=> Donepezil Metabolite M9 [periplasm]. Donepezil Metabolite M9 diffusion extracellular to periplasm, no gene assigned.
- Etravarine Dihydroxylated Glucuronide [extracellular space] <=> Etravarine Dihydroxylated Glucuronide [periplasm]. Etravarine Dihydroxylated Glucuronide diffusion extracellular to periplasm, no gene assigned.
- Etravarine Dihydroxylated Glucuronide [periplasm] + proton [periplasm] => Etravarine Dihydroxylated Glucuronide [cytosol] + proton [cytosol]. Glucuronate transport in via proton symport Etravarine Dihydroxylated Glucuronide, periplasmatic, no gene assigned.
- Etravarine Dihydroxylated (M4, M5, M6) [cytosol] => Etravarine Dihydroxylated (M4, M5, M6) [periplasm]. beta-glucuronidase reaction product export Etravarine Dihydroxylated (M4  M5  M6), periplasmatic, no gene assigned.
- Etravarine Dihydroxylated (M4, M5, M6) [extracellular space] <=> Etravarine Dihydroxylated (M4, M5, M6) [periplasm]. Etravarine Dihydroxylated (M4, M5, M6) diffusion extracellular to periplasm, no gene assigned.
- Dihydroxyvoriconazole Glucuronide [extracellular space] <=> Dihydroxyvoriconazole Glucuronide [periplasm]. Dihydroxyvoriconazole Glucuronide diffusion extracellular to periplasm, no gene assigned.
- Dihydroxyvoriconazole Glucuronide [periplasm] + proton [periplasm] => Dihydroxyvoriconazole Glucuronide [cytosol] + proton [cytosol]. Glucuronate transport in via proton symport Dihydroxyvoriconazole Glucuronide, periplasmatic, no gene assigned.
- Dihydroxyvoriconazole [cytosol] => Dihydroxyvoriconazole [periplasm]. beta-glucuronidase reaction product export Dihydroxyvoriconazole, periplasmatic, no gene assigned.
- Dihydroxyvoriconazole [extracellular space] <=> Dihydroxyvoriconazole [periplasm]. Dihydroxyvoriconazole diffusion extracellular to periplasm, no gene assigned.
- 2-deoxy-D-ribose [extracellular space] <=> 2-deoxy-D-ribose [periplasm]. 2-deoxy-D-ribose diffusion extracellular to periplasm, no gene assigned.
- ATP [cytosol] + 2-deoxy-D-ribose [periplasm] + Water [cytosol] => ADP [cytosol] + 2-deoxy-D-ribose [cytosol] + proton [cytosol] + hydrogenphosphate [cytosol]. Deoxyribose transport via ABC system, periplasmatic, no gene assigned.
- Deoxyuridine [extracellular space] <=> Deoxyuridine [periplasm]. Deoxyuridine diffusion extracellular to periplasm, no gene assigned.
- Deoxyuridine [periplasm] + proton [periplasm] => Deoxyuridine [cytosol] + proton [cytosol]. deoxyuridine transport in via proton symport, periplasmatic, no gene assigned.
- Dextrorphan O-Glucuronide [extracellular space] <=> Dextrorphan O-Glucuronide [periplasm]. Dextrorphan O-Glucuronide diffusion extracellular to periplasm, no gene assigned.
- Dextrorphan O-Glucuronide [periplasm] + proton [periplasm] => Dextrorphan O-Glucuronide [cytosol] + proton [cytosol]. Glucuronate transport in via proton symport Dextrorphan O-Glucuronide, periplasmatic, no gene assigned.
- Dextrorphan [cytosol] => Dextrorphan [periplasm]. beta-glucuronidase reaction product export Dextrorphan, periplasmatic, no gene assigned.
- Dextrorphan [extracellular space] <=> Dextrorphan [periplasm]. Dextrorphan diffusion extracellular to periplasm, no gene assigned.
- Efavirenz Glucuronide [extracellular space] <=> Efavirenz Glucuronide [periplasm]. Efavirenz Glucuronide diffusion extracellular to periplasm, no gene assigned.
- Efavirenz Glucuronide [periplasm] + proton [periplasm] => Efavirenz Glucuronide [cytosol] + proton [cytosol]. Glucuronate transport in via proton symport Efavirenz Glucuronide, periplasmatic, no gene assigned.
- Efavirenz [cytosol] => Efavirenz [periplasm]. beta-glucuronidase reaction product export Efavirenz, periplasmatic, no gene assigned.
- Efavirenz [extracellular space] <=> Efavirenz [periplasm]. Efavirenz diffusion extracellular to periplasm, no gene assigned.
- Eltrombopag Glucuronide (M2) [extracellular space] <=> Eltrombopag Glucuronide (M2) [periplasm]. Eltrombopag Glucuronide (M2) diffusion extracellular to periplasm, no gene assigned.
- Eltrombopag Glucuronide (M2) [periplasm] + proton [periplasm] => Eltrombopag Glucuronide (M2) [cytosol] + proton [cytosol]. Glucuronate transport in via proton symport Eltrombopag Glucuronide (M2), periplasmatic, no gene assigned.
- Eltrombopag M3 (Glucuronide Conjugate) [extracellular space] <=> Eltrombopag M3 (Glucuronide Conjugate) [periplasm]. Eltrombopag M3 (Glucuronide Conjugate) diffusion extracellular to periplasm, no gene assigned.
- Eltrombopag M3 (Glucuronide Conjugate) [periplasm] + proton [periplasm] => Eltrombopag M3 (Glucuronide Conjugate) [cytosol] + proton [cytosol]. Glucuronate transport in via proton symport Eltrombopag M3 (Glucuronide Conjugate), periplasmatic, no gene assigned.
- Eltrombopag M4 (Glucuronide Conjugate) [extracellular space] <=> Eltrombopag M4 (Glucuronide Conjugate) [periplasm]. Eltrombopag M4 (Glucuronide Conjugate) diffusion extracellular to periplasm, no gene assigned.
- Eltrombopag M4 (Glucuronide Conjugate) [periplasm] + proton [periplasm] => Eltrombopag M4 (Glucuronide Conjugate) [cytosol] + proton [cytosol]. Glucuronate transport in via proton symport Eltrombopag M4 (Glucuronide Conjugate), periplasmatic, no gene assigned.
- Eltrombopag [cytosol] => Eltrombopag [periplasm]. beta-glucuronidase reaction product export Eltrombopag, periplasmatic, no gene assigned.
- Eltrombopag [extracellular space] <=> Eltrombopag [periplasm]. Eltrombopag diffusion extracellular to periplasm, no gene assigned.
- 17beta-estradiol 3-glucosiduronic acid [extracellular space] <=> 17beta-estradiol 3-glucosiduronic acid [periplasm]. 17beta-estradiol 3-glucosiduronic acid diffusion extracellular to periplasm, no gene assigned.
- 17beta-estradiol 3-glucosiduronic acid [periplasm] + proton [periplasm] => 17beta-estradiol 3-glucosiduronic acid [cytosol] + proton [cytosol]. Glucuronate transport in via proton symport estradiol-17-glucuronide, periplasmatic, no gene assigned.
- Estradiol c [cytosol] => Estradiol c [periplasm]. beta-glucuronidase reaction product export estradiol, periplasmatic, no gene assigned.
- Estradiol c [extracellular space] <=> Estradiol c [periplasm]. estradiol diffusion extracellular to periplasm, no gene assigned.
- 16-Glucuronide-estriol [extracellular space] <=> 16-Glucuronide-estriol [periplasm]. 16-Glucuronide-estriol diffusion extracellular to periplasm, no gene assigned.
- 16-Glucuronide-estriol [periplasm] + proton [periplasm] => 16-Glucuronide-estriol [cytosol] + proton [cytosol]. Glucuronate transport in via proton symport estriol-16-glucuronide, periplasmatic, no gene assigned.
- Estriol c [cytosol] => Estriol c [periplasm]. beta-glucuronidase reaction product export estriol, periplasmatic, no gene assigned.
- Estriol c [extracellular space] <=> Estriol c [periplasm]. estriol diffusion extracellular to periplasm, no gene assigned.
- estrone 3-glucosiduronic acid [extracellular space] <=> estrone 3-glucosiduronic acid [periplasm]. estrone 3-glucosiduronic acid diffusion extracellular to periplasm, no gene assigned.
- estrone 3-glucosiduronic acid [periplasm] + proton [periplasm] => estrone 3-glucosiduronic acid [cytosol] + proton [cytosol]. Glucuronate transport in via proton symport Estrone-3-glucuronide, periplasmatic, no gene assigned.
- Estrone cytosol [extracellular space] <=> Estrone cytosol [periplasm]. estrone diffusion extracellular to periplasm, no gene assigned.
- Estrone cytosol [cytosol] => Estrone cytosol [periplasm]. beta-glucuronidase reaction product export estrone, periplasmatic, no gene assigned.
- Ethanolamine [extracellular space] <=> Ethanolamine [periplasm]. etha[c] diffusion extracellular to periplasm, no gene assigned.
- Ethanolamine [periplasm] + proton [periplasm] => Ethanolamine [cytosol] + proton [cytosol]. Ethanolamine transport in via proton symport, periplasmatic, no gene assigned.
- ethanesulfonate [extracellular space] <=> ethanesulfonate [periplasm]. ethanesulfonate diffusion extracellular to periplasm, no gene assigned.
- ATP [cytosol] + ethanesulfonate [periplasm] + Water [cytosol] => ADP [cytosol] + ethanesulfonate [cytosol] + proton [cytosol] + hydrogenphosphate [cytosol]. ethanesulfonate transport via ABC system, periplasmatic, no gene assigned.
- Ethanol [extracellular space] <=> Ethanol [periplasm]. ethanol diffusion extracellular to periplasm, no gene assigned.
- Ethanol [periplasm] + proton [periplasm] <=> Ethanol [cytosol] + proton [cytosol]. ethanol reversible transport via proton symport, periplasmatic, no gene assigned.
- Ezetimibe Glucuronide [extracellular space] <=> Ezetimibe Glucuronide [periplasm]. Ezetimibe Glucuronide diffusion extracellular to periplasm, no gene assigned.
- Ezetimibe Glucuronide [periplasm] + proton [periplasm] => Ezetimibe Glucuronide [cytosol] + proton [cytosol]. Glucuronate transport in via proton symport Ezetimibe Glucuronide, periplasmatic, no gene assigned.
- Ezetimibe [cytosol] => Ezetimibe [periplasm]. beta-glucuronidase reaction product export Ezetimibe, periplasmatic, no gene assigned.
- Ezetimibe [extracellular space] <=> Ezetimibe [periplasm]. Ezetimibe diffusion extracellular to periplasm, no gene assigned.
- formaldehyde [extracellular space] <=> formaldehyde [periplasm]. formaldehyde diffusion extracellular to periplasm, no gene assigned.
- formaldehyde [periplasm] <=> formaldehyde [cytosol]. Free Diffusion, periplasmatic, no gene assigned.
- 5-Fluorocytosine [extracellular space] <=> 5-Fluorocytosine [periplasm]. 5-Fluorocytosine diffusion extracellular to periplasm, no gene assigned.
- 5-Fluorocytosine [periplasm] <=> 5-Fluorocytosine [cytosol]. 5-fluorocytosine transport via Faciliated Diffusion, periplasmatic, no gene assigned.
- Fe2+ [extracellular space] <=> Fe2+ [periplasm]. Fe2+ diffusion extracellular to periplasm, no gene assigned.
- ATP [cytosol] + Fe2+ [periplasm] + Water [cytosol] => ADP [cytosol] + Fe2+ [cytosol] + proton [cytosol] + hydrogenphosphate [cytosol]. iron (II) transport via ABC system, periplasmatic, no gene assigned.
- Fe3+ [extracellular space] <=> Fe3+ [periplasm]. Fe3+ diffusion extracellular to periplasm, no gene assigned.
- ATP [cytosol] + Fe3+ [periplasm] + Water [cytosol] => ADP [cytosol] + Fe3+ [cytosol] + proton [cytosol] + hydrogenphosphate [cytosol]. iron (III) transport via ABC system, periplasmatic (EC 3.6.3.30), no gene assigned.
- Fe3+ [periplasm] => Fe3+ [cytosol]. iron III transport, periplasmatic, no gene assigned.
- Ferrichrome [extracellular space] <=> Ferrichrome [periplasm]. Ferrichrome diffusion extracellular to periplasm, no gene assigned.
- ATP [cytosol] + Ferrichrome [periplasm] + Water [cytosol] => ADP [cytosol] + Ferrichrome [cytosol] + proton [cytosol] + hydrogenphosphate [cytosol]. Ferrichrome transport via ABC module, periplasmatic (EC 3.6.3.34), no gene assigned.
- Folate [cytosol] => Folate [periplasm]. Folate secretion, periplasmatic, no gene assigned.
- Folate [extracellular space] <=> Folate [periplasm]. Folate diffusion extracellular to periplasm, no gene assigned.
- Formate [extracellular space] <=> Formate [periplasm]. Formate diffusion extracellular to periplasm, no gene assigned.
- Formate [periplasm] <=> Formate [cytosol]. formate transport via diffusion, periplasmatic, no gene assigned.
- D-Fructuronate [extracellular space] <=> D-Fructuronate [periplasm]. D-Fructuronate diffusion extracellular to periplasm, no gene assigned.
- D-Fructuronate [periplasm] + proton [periplasm] <=> D-Fructuronate [cytosol] + proton [cytosol]. D-fructuronate transport via proton symport, reversible, periplasmatic, no gene assigned.
- D-Fructose [extracellular space] <=> D-Fructose [periplasm]. D-Fructose diffusion extracellular to periplasm, no gene assigned.
- D-Fructose [periplasm] + Phosphoenolpyruvate [cytosol] => D-Fructose 1-phosphate [cytosol] + Pyruvate [cytosol]. D-fructose transport via PEP:Pyr PTS, periplasmatic, no gene assigned.
- L-Fucose 1-phosphate [extracellular space] <=> L-Fucose 1-phosphate [periplasm]. L-Fucose 1-phosphate diffusion extracellular to periplasm, no gene assigned.
- L-Fucose 1-phosphate [periplasm] + 2 hydrogenphosphate [cytosol] <=> L-Fucose 1-phosphate [cytosol] + 2 hydrogenphosphate [periplasm]. Fucose 1-phosphate transport via phosphate antiport, periplasmatic, no gene assigned.
- Fumarate [extracellular space] <=> Fumarate [periplasm]. Fumarate diffusion extracellular to periplasm, no gene assigned.
- Fumarate [periplasm] + 2 proton [periplasm] => Fumarate [cytosol] + 2 proton [cytosol]. Fumarate transport via proton symport (2 H), periplasmatic, no gene assigned.
- Fumarate [cytosol] <=> Fumarate [periplasm]. Fumarate transport via diffusion, periplasmatic, no gene assigned.
- Fumarate [periplasm] + proton [periplasm] => Fumarate [cytosol] + proton [cytosol]. fumarate irreversible transport via symport, periplasmatic, no gene assigned.
- fluvstatin-glucuronide [extracellular space] <=> fluvstatin-glucuronide [periplasm]. fluvstatin-glucuronide diffusion extracellular to periplasm, no gene assigned.
- fluvstatin-glucuronide [periplasm] + proton [periplasm] => fluvstatin-glucuronide [cytosol] + proton [cytosol]. Glucuronate transport in via proton symport fluvstatin-glucuronide, periplasmatic, no gene assigned.
- des-isopropyl-dihydro-fluvastatin-tetranor-glucuronide [extracellular space] <=> des-isopropyl-dihydro-fluvastatin-tetranor-glucuronide [periplasm]. des-isopropyl-dihydro-fluvastatin-tetranor-glucuronide diffusion extracellular to periplasm, no gene assigned.
- des-isopropyl-dihydro-fluvastatin-tetranor-glucuronide [periplasm] + proton [periplasm] => des-isopropyl-dihydro-fluvastatin-tetranor-glucuronide [cytosol] + proton [cytosol]. Glucuronate transport in via proton symport des-isopropyl-dihydro-fluvastatin-tetranor-glucuronide, periplasmatic, no gene assigned.
- des-isopropyl-dihydro-fluvastatin-tetranor [cytosol] => des-isopropyl-dihydro-fluvastatin-tetranor [periplasm]. beta-glucuronidase reaction product export des-isopropyl-dihydro-fluvastatin-tetranor, periplasmatic, no gene assigned.
- des-isopropyl-dihydro-fluvastatin-tetranor [extracellular space] <=> des-isopropyl-dihydro-fluvastatin-tetranor [periplasm]. des-isopropyl-dihydro-fluvastatin-tetranor diffusion extracellular to periplasm, no gene assigned.
- fluvastatin [cytosol] => fluvastatin [periplasm]. beta-glucuronidase reaction product export fluvastatin, periplasmatic, no gene assigned.
- fluvastatin [extracellular space] <=> fluvastatin [periplasm]. fluvastatin diffusion extracellular to periplasm, no gene assigned.
- D-Glucose 6-phosphate [extracellular space] <=> D-Glucose 6-phosphate [periplasm]. D-Glucose 6-phosphate diffusion extracellular to periplasm, no gene assigned.
- D-Glucose 6-phosphate [periplasm] + 2 hydrogenphosphate [cytosol] => D-Glucose 6-phosphate [cytosol] + 2 hydrogenphosphate [periplasm]. Glucose-6-phosphate transport via phosphate antiport, periplasmatic, no gene assigned.
- D-Galactonate [extracellular space] <=> D-Galactonate [periplasm]. D-Galactonate diffusion extracellular to periplasm, no gene assigned.
- D-Galactonate [periplasm] + proton [periplasm] <=> D-Galactonate [cytosol] + proton [cytosol]. D-galactonate transport via proton symport, reversible, periplasmatic, no gene assigned.
- D-Galactarate [extracellular space] <=> D-Galactarate [periplasm]. D-Galactarate diffusion extracellular to periplasm, no gene assigned.
- D-Galactarate [periplasm] + proton [periplasm] <=> D-Galactarate [cytosol] + proton [cytosol]. galactarate transport in via proton symport, periplasmatic, no gene assigned.
- galactitol [extracellular space] <=> galactitol [periplasm]. galactitol diffusion extracellular to periplasm, no gene assigned.
- galactitol [periplasm] + Phosphoenolpyruvate [cytosol] => Galactitol 1-phosphate [cytosol] + Pyruvate [cytosol]. Galactitol transport via PEP:Pyr PTS, periplasmatic, no gene assigned.
- D-Galacturonate [cytosol] + proton [cytosol] <=> D-Galacturonate [periplasm] + proton [periplasm]. galacturonate transport in via proton symport, periplasmatic, no gene assigned.
- D-Galacturonate [extracellular space] <=> D-Galacturonate [periplasm]. D-Galacturonate diffusion extracellular to periplasm, no gene assigned.
- D-Galactose [extracellular space] <=> D-Galactose [periplasm]. D-Galactose diffusion extracellular to periplasm, no gene assigned.
- ATP [cytosol] + D-Galactose [periplasm] + Water [cytosol] => ADP [cytosol] + D-Galactose [cytosol] + proton [cytosol] + hydrogenphosphate [cytosol]. D-galactose transport via ABC system, periplasmatic (EC 3.6.3.17), no gene assigned.
- D-Galactose [periplasm] <=> D-Galactose [cytosol]. Galactose Transport (Uniport), periplasmatic, no gene assigned.
- D-Galactose [periplasm] + 2 proton [periplasm] => D-Galactose [cytosol] + 2 proton [cytosol]. D-Galactose Transport via Proton Symport, periplasmatic, no gene assigned.
- D-Glucosamine [extracellular space] <=> D-Glucosamine [periplasm]. D-Glucosamine diffusion extracellular to periplasm, no gene assigned.
- D-Glucosamine [periplasm] + Phosphoenolpyruvate [cytosol] => D-Glucosamine 6-phosphate [cytosol] + Pyruvate [cytosol]. D-glucosamine transport via PEP:Pyr PTS, periplasmatic, no gene assigned.
- gamma-butyrobetaine [cytosol] => gamma-butyrobetaine [periplasm]. gamma-butyrobetaine transport, periplasmatic, no gene assigned.
- glycocholate [extracellular space] <=> glycocholate [periplasm]. Glycocholate diffusion extracellular to periplasm, no gene assigned.
- glucuronide-conjugate of 3-methoxy-acetaminophen [extracellular space] <=> glucuronide-conjugate of 3-methoxy-acetaminophen [periplasm]. glucuronide-conjugate of 3-methoxy-acetaminophen diffusion extracellular to periplasm, no gene assigned.
- glucuronide-conjugate of 3-methoxy-acetaminophen [periplasm] + proton [periplasm] => glucuronide-conjugate of 3-methoxy-acetaminophen [cytosol] + proton [cytosol]. Glucuronate transport in via proton symport glucuronide-conjugate of 3-methoxy-acetaminophen, periplasmatic, no gene assigned.
- D-gluconate [extracellular space] <=> D-gluconate [periplasm]. D-gluconate diffusion extracellular to periplasm, no gene assigned.
- D-gluconate [periplasm] + proton [periplasm] <=> D-gluconate [cytosol] + proton [cytosol]. D-gluconate transport via proton symport, reversible, periplasmatic, no gene assigned.
- D-glucarate(2-) [extracellular space] <=> D-glucarate(2-) [periplasm]. D-glucarate(2-) diffusion extracellular to periplasm, no gene assigned.
- D-glucarate(2-) [periplasm] + proton [periplasm] <=> D-glucarate(2-) [cytosol] + proton [cytosol]. glucarate transport in via proton symport, periplasmatic, no gene assigned.
- D-glucuronate [extracellular space] <=> D-glucuronate [periplasm]. D-glucuronate diffusion extracellular to periplasm, no gene assigned.
- D-glucuronate [periplasm] + proton [periplasm] <=> D-glucuronate [cytosol] + proton [cytosol]. glucuronate transport in via proton symport, periplasmatic, no gene assigned.
- D-glucose [extracellular space] <=> D-glucose [periplasm]. D-glucose diffusion extracellular to periplasm, no gene assigned.
- ATP [cytosol] + D-glucose [periplasm] + Water [cytosol] => ADP [cytosol] + D-glucose [cytosol] + proton [cytosol] + hydrogenphosphate [cytosol]. D-glucose transport via ABC system, periplasmatic (EC 3.6.3.17), no gene assigned.
- D-glucose [periplasm] + Phosphoenolpyruvate [cytosol] => D-Glucose 6-phosphate [cytosol] + Pyruvate [cytosol]. D-glucose transport via PEP:Pyr PTS, periplasmatic, no gene assigned.
- D-glucose [periplasm] + proton [periplasm] => D-glucose [cytosol] + proton [cytosol]. D-glucose transport in via proton symport, periplasmatic, no gene assigned.
- L-glutamine [extracellular space] <=> L-glutamine [periplasm]. L-glutamine diffusion extracellular to periplasm, no gene assigned.
- ATP [cytosol] + L-glutamine [periplasm] + Water [cytosol] => ADP [cytosol] + L-glutamine [cytosol] + proton [cytosol] + hydrogenphosphate [cytosol]. L-glutamine transport via ABC system, periplasmatic (EC 3.6.3.21), no gene assigned.
- L-glutamine [periplasm] + proton [periplasm] <=> L-glutamine [cytosol] + proton [cytosol]. L-glutamine reversible transport via proton symport, periplasmatic, no gene assigned.
- Galantamine Glucuronide [extracellular space] <=> Galantamine Glucuronide [periplasm]. Galantamine Glucuronide diffusion extracellular to periplasm, no gene assigned.
- Galantamine Glucuronide [periplasm] + proton [periplasm] => Galantamine Glucuronide [cytosol] + proton [cytosol]. Glucuronate transport in via proton symport Galantamine Glucuronide, periplasmatic, no gene assigned.
- Galantamine [cytosol] => Galantamine [periplasm]. beta-glucuronidase reaction product export Galantamine, periplasmatic, no gene assigned.
- Galantamine [extracellular space] <=> Galantamine [periplasm]. Galantamine diffusion extracellular to periplasm, no gene assigned.
- L-glutamate [extracellular space] <=> L-glutamate [periplasm]. L-glutamate diffusion extracellular to periplasm, no gene assigned.
- ATP [cytosol] + L-glutamate [periplasm] + Water [cytosol] => ADP [cytosol] + L-glutamate [cytosol] + proton [cytosol] + hydrogenphosphate [cytosol]. L-glutamate transport via ABC system, periplasmatic (EC 3.6.3.21), no gene assigned.
- L-glutamate [periplasm] + proton [periplasm] => L-glutamate [cytosol] + proton [cytosol]. L-glutamate transport in via proton symport, periplasmatic, no gene assigned.
- L-glutamate [periplasm] + Sodium [periplasm] => L-glutamate [cytosol] + Sodium [cytosol]. Major Facilitator (Mfs) Tcdb:2.A.18.6.3, periplasmatic, no gene assigned.
- Glycyl-L-asparagine [extracellular space] <=> Glycyl-L-asparagine [periplasm]. Glycyl-L-asparagine diffusion extracellular to periplasm, no gene assigned.
- ATP [cytosol] + Glycyl-L-asparagine [periplasm] + Water [cytosol] => ADP [cytosol] + Glycyl-L-asparagine [cytosol] + proton [cytosol] + hydrogenphosphate [cytosol]. Glycyl-L-asparagine transport via ABC system, periplasmatic, no gene assigned.
- Glycyl-L-aspartate [extracellular space] <=> Glycyl-L-aspartate [periplasm]. Glycyl-L-aspartate diffusion extracellular to periplasm, no gene assigned.
- ATP [cytosol] + Glycyl-L-aspartate [periplasm] + Water [cytosol] => ADP [cytosol] + Glycyl-L-aspartate [cytosol] + proton [cytosol] + hydrogenphosphate [cytosol]. Glycyl-L-aspartate transport via ABC system, periplasmatic, no gene assigned.
- glycine betaine [extracellular space] <=> glycine betaine [periplasm]. glycine betaine diffusion extracellular to periplasm, no gene assigned.
- ATP [cytosol] + glycine betaine [periplasm] + Water [cytosol] => ADP [cytosol] + glycine betaine [cytosol] + proton [cytosol] + hydrogenphosphate [cytosol]. Glycine betaine transport via ABC system, periplasmatic, no gene assigned.
- glycine betaine [periplasm] + proton [periplasm] <=> glycine betaine [cytosol] + proton [cytosol]. Glycine betaine transport via proton symport, reversible, periplasmatic, no gene assigned.
- Glycerol 3-phosphate [extracellular space] <=> Glycerol 3-phosphate [periplasm]. Glycerol 3-phosphate diffusion extracellular to periplasm, no gene assigned.
- ATP [cytosol] + Glycerol 3-phosphate [periplasm] + Water [cytosol] => ADP [cytosol] + Glycerol 3-phosphate [cytosol] + proton [cytosol] + hydrogenphosphate [cytosol]. sn-Glycerol 3-phosphate transport via ABC system, periplasmatic (EC 3.6.3.20), no gene assigned.
- Glycerol 3-phosphate [periplasm] + proton [periplasm] => Glycerol 3-phosphate [cytosol] + proton [cytosol]. glycerol-3-phosphate transport in via proton symport irreversible, periplasmatic, no gene assigned.